One subsystem of Lactobacillus johnsonii strain UBA1156 (Tjmoutinho/Lactobacillus), a genome-scale metabolic model of Lactobacillus johnsonii: 36 reactions and 33 genes.
The model file names no subsystems; reactions are grouped by the subsystem or pathway that their identifiers have in BiGG, VMH, KEGG or MetaCyc, so a group may be only a fragment of its pathway.

1. ATP:CMP phosphotransferase, EC 2.7.4.14, 2.7.4.25
   ATP + CMP + H+ <=> ADP + CDP  (cytosol)
   Genes: 33959_._342_._peg_._1440

2. 2'-Deoxycytidine diphosphate:oxidized-thioredoxin 2'-oxidoreductase, EC 1.17.4.1
   CDP + trdrd => H2O + dCDP + trdox  (cytosol)
   Genes: 33959_._342_._peg_._1508

3. ATP:dCMP phosphotransferase, EC 2.7.4.14, 2.7.4.25
   ATP + H+ + dCMP <=> ADP + dCDP  (cytosol)
   Genes: 33959_._342_._peg_._1440

4. NADPH:oxidized-thioredoxin oxidoreductase, EC 1.6.4.5, 1.8.1.9
   NADPH + H+ + trdox <=> NADP + trdrd  (cytosol)
   Genes: 33959_._342_._peg_._412 or 33959_._342_._peg_._983

5. 2'-Deoxyuridine 5'-triphosphate:oxydized-thioredoxin 2'-oxidoreductase, EC 1.17.4.2
   CTP + trdrd => H2O + dCTP + trdox  (cytosol)
   Genes: 33959_._342_._peg_._74

6. 2'-Deoxyuridine 5'-triphosphate:oxydized-thioredoxin 2'-oxidoreductase, EC 1.17.4.2
   UTP + trdrd => H2O + dUTP + trdox  (cytosol)
   Genes: 33959_._342_._peg_._74

7. dUTP nucleotidohydrolase, EC 3.6.1.19, 3.6.1.23
   H2O + dUTP => PPi + 2 H+ + dUMP  (cytosol)
   Genes: 33959_._342_._peg_._586

8. ATP:deoxyuridine 5'-phosphotransferase, EC 2.7.1.21
   ATP + Deoxyuridine <=> ADP + H+ + dUMP  (cytosol)
   Genes: 33959_._342_._peg_._915

9. ATP:dUMP phosphotransferase, EC 2.7.4.4, 2.7.4.9
   ATP + H+ + dUMP <=> ADP + dUDP  (cytosol)
   Genes: 33959_._342_._peg_._1280

10. 5,10-Methylenetetrahydrofolate:dUMP C-methyltransferase, EC 2.1.1.45
   5-10-Methylenetetrahydrofolate + dUMP => dTMP + Dihydrofolate  (cytosol)
   Genes: 33959_._342_._peg_._1208

11. ATP:thymidine 5'-phosphotransferase, EC 2.7.1.21
   ATP + Thymidine <=> ADP + H+ + dTMP  (cytosol)
   Genes: 33959_._342_._peg_._915

12. ATP:dTMP phosphotransferase, EC 2.7.4.12, 2.7.4.13, 2.7.4.9
   ATP + H+ + dTMP <=> ADP + dTDP  (cytosol)
   Genes: 33959_._342_._peg_._619

13. 2'-Deoxyuridine 5'-diphosphate:oxidized-thioredoxin 2'-oxidoreductase, EC 1.17.4.1
   UDP + trdrd => H2O + dUDP + trdox  (cytosol)
   Genes: 33959_._342_._peg_._1508

14. dCMP aminohydrolase, EC 3.5.4.12
   H2O + H+ + dCMP => NH3 + dUMP  (cytosol)
   Genes: 33959_._342_._peg_._143

15. Orotidine-5'-phosphate:diphosphate phospho-alpha-D-ribosyl-transferase, EC 2.4.2.10
   PRPP + Orotate => PPi + H+ + Orotidylic acid  (cytosol)
   Genes: 33959_._342_._peg_._525

16. orotidine-5'-phosphate carboxy-lyase (UMP-forming), EC 4.1.1.23
   H+ + Orotidylic acid => CO2 + UMP  (cytosol)
   Genes: 33959_._342_._peg_._524

17. GTP:uridine 5'-phosphotransferase, EC 2.7.1.48
   GTP + Uridine <=> GDP + H+ + UMP  (cytosol)
   Genes: 33959_._342_._peg_._813

18. ATP:UMP phosphotransferase, EC 2.7.4.14, 2.7.4.22, 2.7.4.4
   ATP + H+ + UMP <=> ADP + UDP  (cytosol)
   Genes: 33959_._342_._peg_._1733 or 33959_._342_._peg_._1280

19. ATP:uridine 5'-phosphotransferase, EC 2.7.1.48
   ATP + Uridine <=> ADP + H+ + UMP  (cytosol)
   Genes: 33959_._342_._peg_._813

20. ITP:uridine 5'-phosphotransferase, EC 2.7.1.48
   ITP + Uridine <=> H+ + IDP + UMP  (cytosol)
   Genes: 33959_._342_._peg_._813

21. ITP:cytidine 5'-phosphotransferase, EC 2.7.1.48
   ITP + Cytidine <=> CMP + H+ + IDP  (cytosol)
   Genes: 33959_._342_._peg_._1440

22. (S)-Dihydroorotate amidohydrolase, EC 3.5.2.3
   H2O + S-Dihydroorotate <=> H+ + N-Carbamoyl-L-aspartate  (cytosol)
   Genes: 33959_._342_._peg_._520

23. GTP:cytidine 5'-phosphotransferase, EC 2.7.1.-, 2.7.1.48
   GTP + Cytidine <=> GDP + CMP + H+  (cytosol)
   Genes: 33959_._342_._peg_._813

24. 2',3'-Cyclic CMP 3'-nucleotidohydrolase, EC 3.1.4.16
   H2O + 2',3'-Cyclic CMP => H+ + 3'-CMP  (cytosol)
   Genes: 33959_._342_._peg_._1427

25. 2',3'-Cyclic UMP 3'-nucleotidohydrolase, EC 3.1.4.16
   H2O + 2',3'-Cyclic UMP => H+ + 3'-UMP  (cytosol)
   Genes: 33959_._342_._peg_._1427

26. UTP:L-glutamine amido-ligase (ADP-forming), EC 6.3.4.2
   H2O + ATP + L-Glutamine + UTP => ADP + Phosphate + L-Glutamate + CTP + 2 H+  (cytosol)
   Genes: 33959_._342_._peg_._167

27. UTP:ammonia ligase(ADP-forming), EC 6.3.4.2
   ATP + NH3 + UTP <=> ADP + Phosphate + CTP + 2 H+  (cytosol)
   Genes: 33959_._342_._peg_._167

28. hydrogen-carbonate:L-glutamine amido-ligase (ADP-forming, carbamate-phosphorylating), EC 6.3.5.5
   H2O + 2 ATP + L-Glutamine + H2CO3 => 2 ADP + Phosphate + L-Glutamate + 2 H+ + Carbamoylphosphate  (cytosol)
   Genes: (33959_._342_._peg_._518 or 33959_._342_._peg_._781) and (33959_._342_._peg_._519 or 33959_._342_._peg_._780)

29. Carbamoyl-phosphate:L-aspartate carbamoyltransferase, EC 2.1.3.2
   L-Aspartate + Carbamoylphosphate => Phosphate + H+ + N-Carbamoyl-L-aspartate  (cytosol)
   Genes: 33959_._342_._peg_._521

30. ATP:cytidine 5'-phosphotransferase, EC 2.7.1.-, 2.7.1.213, 2.7.1.48
   ATP + Cytidine <=> ADP + CMP + H+  (cytosol)
   Genes: 33959_._342_._peg_._813

31. UTP:cytidine 5'-phosphotransferase, EC 2.7.1.48
   UTP + Cytidine <=> UDP + CMP + H+  (cytosol)
   Genes: 33959_._342_._peg_._813

32. Deoxycytidine aminohydrolase, EC 3.5.4.14, 3.5.4.5
   H2O + H+ + Deoxycytidine => NH3 + Deoxyuridine  (cytosol)
   Genes: 33959_._342_._peg_._1287 or 33959_._342_._peg_._750

33. Cytidine aminohydrolase, EC 3.5.4.5
   H2O + H+ + Cytidine => NH3 + Uridine  (cytosol)
   Genes: 33959_._342_._peg_._1287 or 33959_._342_._peg_._750

34. Uridine:phosphate alpha-D-ribosyltransferase, EC 2.4.2.2, 2.4.2.3
   Phosphate + Uridine <=> Uracil + Ribose 1-phosphate  (cytosol)
   Genes: 33959_._342_._peg_._747 or 33959_._342_._peg_._748

35. uracil hydro-lyase (adding D-ribose 5-phosphate;pseudouridine-5'-phosphate-forming), EC 3.2.-.-, 4.2.1.70
   Uracil + ribose-5-phosphate => H2O + Pseudouridine 5'-phosphate  (cytosol)
   Genes: 33959_._342_._peg_._1437 and 33959_._342_._peg_._779 and 33959_._342_._peg_._994

36. UMP:diphosphate phospho-alpha-D-ribosyltransferase, EC 2.4.2.9
   Uracil + PRPP => PPi + H+ + UMP  (cytosol)
   Genes: (33959_._342_._peg_._517 or 33959_._342_._peg_._522) and 33959_._342_._peg_._919

Genes: 33959_._342_._peg_._1440, 33959_._342_._peg_._74, 33959_._342_._peg_._524, 33959_._342_._peg_._143, 33959_._342_._peg_._525, 33959_._342_._peg_._520, 33959_._342_._peg_._813, 33959_._342_._peg_._1427, 33959_._342_._peg_._915, 33959_._342_._peg_._1437, 33959_._342_._peg_._779, 33959_._342_._peg_._994, 33959_._342_._peg_._517, 33959_._342_._peg_._522, 33959_._342_._peg_._919, 33959_._342_._peg_._167, 33959_._342_._peg_._521, 33959_._342_._peg_._518, 33959_._342_._peg_._781, 33959_._342_._peg_._519, 33959_._342_._peg_._780, 33959_._342_._peg_._747, 33959_._342_._peg_._748, 33959_._342_._peg_._1280, 33959_._342_._peg_._1287, 33959_._342_._peg_._750, 33959_._342_._peg_._1508, 33959_._342_._peg_._1733, 33959_._342_._peg_._586, 33959_._342_._peg_._619, 33959_._342_._peg_._412, 33959_._342_._peg_._983, 33959_._342_._peg_._1208

Subsystem: Pyrimidine metabolism